pyrimidine deoxyribonucleosides salvage in an organism or community that the file does not name
Subsystem of bin_007 (David-Lee86/min-com-choc), a genome-scale metabolic model of an organism or community that the file does not name. It holds 5 reactions and 3 genes.

1. Deoxycytidine aminohydrolase (CYTIDEAM-RXN)
   H+ + H2O + 2'-deoxycytidine => 2'-deoxyuridine + ammonium  (cytosol)
   Genes: bin_007_contig6_255411_255842_+

2. ATP:deoxyuridine 5'-phosphotransferase (DURIDKI-RXN)
   2'-deoxyuridine + ATP => H+ + dUMP + ADP  (cytosol)
   Genes: bin_007_contig5_471755_472411_-

3. 5,10-Methylenetetrahydrofolate:dUMP C-methyltransferase (THYMIDYLATESYN-RXN)
   a 5,10-methylenetetrahydrofolate + dUMP => dTMP + a 7,8-dihydrofolate  (cytosol)
   Genes: bin_007_contig28_417907_418701_+

4. ATP:deoxycitidine 5'-phosphotransferase (DEOXYCYTIDINE-KINASE-RXN)
   2'-deoxycytidine + a nucleoside triphosphate => dCMP + a nucleoside diphosphate + H+  (cytosol)

5. ATP:thymidine 5'-phosphotransferase (THYKI-RXN)
   thymidine + ATP => H+ + dTMP + ADP  (cytosol)
   Genes: bin_007_contig5_471755_472411_-

Genes: bin_007_contig6_255411_255842_+, bin_007_contig28_417907_418701_+, bin_007_contig5_471755_472411_-